Threonine and Lysine Metabolism in an organism or community that the file does not name
Subsystem of 6D02 (sirno/niche_expansion_data), a genome-scale metabolic model of an organism or community that the file does not name. It holds 13 reactions and 18 genes.
The model file names no subsystems; reactions are grouped by the subsystem or pathway that their identifiers have in BiGG, VMH, KEGG or MetaCyc, so a group may be only a fragment of its pathway.

reaction | equation | compartment | EC | gene rule | PMID
ASPK: Aspartate kinase | L-Aspartate + ATP <=> 4-Phospho-L-aspartate + ADP | cytosol | 2.7.2.4 | SEED_fig_226_8_peg_1463 or SEED_fig_226_8_peg_2322 or SEED_fig_226_8_peg_2530 | -
ASAD: Aspartate-semialdehyde dehydrogenase | L-Aspartate 4-semialdehyde + NADP+ + Phosphate <=> 4-Phospho-L-aspartate + H+ + NADPH | cytosol | 1.2.1.11 | SEED_fig_226_8_peg_147 or SEED_fig_226_8_peg_2202 | -
ATHRDHr: L-allo-threonine dehydrogenase | L-Allo-threonine + NADP+ <=> L-2-Amino-3-oxobutanoate + H+ + NADPH | cytosol | 1.1.1.381 | SEED_fig_226_8_peg_374 | -
HSDy: Homoserine dehydrogenase (NADPH) | L-Homoserine + NADP+ <=> L-Aspartate 4-semialdehyde + H+ + NADPH | cytosol | 1.1.1.3 | SEED_fig_226_8_peg_2322 or SEED_fig_226_8_peg_2530 | -
DHDPS: Dihydrodipicolinate synthase | L-Aspartate 4-semialdehyde + Pyruvate => 2,3-Dihydrodipicolinate + H+ + 2 H2O | cytosol | - | SEED_fig_226_8_peg_1099 or SEED_fig_226_8_peg_1462 or SEED_fig_226_8_peg_2629 | -
DHDPRy: Dihydrodipicolinate reductase (NADPH) | 2,3-Dihydrodipicolinate + H+ + NADPH => NADP+ + 2,3,4,5-Tetrahydrodipicolinate | cytosol | 1.3.1.26 | SEED_fig_226_8_peg_2544 | -
THDPS: Tetrahydrodipicolinate succinylase | H2O + Succinyl-CoA + 2,3,4,5-Tetrahydrodipicolinate => CoA + N-Succinyl-2-L-amino-6-oxoheptanedioate | cytosol | 2.3.1.117 | SEED_fig_226_8_peg_986 | -
SDPTA: Succinyldiaminopimelate transaminase | 2-Oxoglutarate + N-Succinyl-LL-2,6-diaminoheptanedioate <=> L-Glutamate + N-Succinyl-2-L-amino-6-oxoheptanedioate | cytosol | 2.6.1.17 | SEED_fig_226_8_peg_828 | -
HSK: Homoserine kinase | ATP + L-Homoserine => ADP + H+ + O-Phospho-L-homoserine | cytosol | 2.7.1.39 | SEED_fig_226_8_peg_2323 | -
THRS: Threonine synthase | H2O + O-Phospho-L-homoserine => Phosphate + L-Threonine | cytosol | 4.2.3.1 | SEED_fig_226_8_peg_2324 | -
SDPDS: Succinyl-diaminopimelate desuccinylase | H2O + N-Succinyl-LL-2,6-diaminoheptanedioate => LL-2,6-Diaminoheptanedioate + Succinate | cytosol | 3.5.1.18 | SEED_fig_226_8_peg_1022 | -
DAPE: Diaminopimelate epimerase | LL-2,6-Diaminoheptanedioate <=> Meso-2,6-Diaminoheptanedioate | cytosol | 5.1.1.7 | SEED_fig_226_8_peg_2790 | -
DAPDC: Diaminopimelate decarboxylase | Meso-2,6-Diaminoheptanedioate + H+ => CO2 + L-Lysine | cytosol | 4.1.1.20 | SEED_fig_226_8_peg_2684 or SEED_fig_226_8_peg_2789 | -

Genes: SEED_fig_226_8_peg_147, SEED_fig_226_8_peg_2202, SEED_fig_226_8_peg_1463, SEED_fig_226_8_peg_2322, SEED_fig_226_8_peg_2530, SEED_fig_226_8_peg_374, SEED_fig_226_8_peg_2684, SEED_fig_226_8_peg_2789, SEED_fig_226_8_peg_2790, SEED_fig_226_8_peg_2544, SEED_fig_226_8_peg_1099, SEED_fig_226_8_peg_1462, SEED_fig_226_8_peg_2629, SEED_fig_226_8_peg_2323, SEED_fig_226_8_peg_1022, SEED_fig_226_8_peg_828, SEED_fig_226_8_peg_986, SEED_fig_226_8_peg_2324